A KEGG organism pathway
Organism: Rhodococcus sp. H-CA8f (Prokaryotes > Bacteria > Actinomycetota > Rhodococcus)
Projected from a reference pathway through KEGG orthologs, so not all of it need apply to this organism.
Only part of this genome's gene assignments is listed here.

Genes
  CPI83_00190: N-acetylmuramoyl-L-alanine amidase [K01448; EC 3.5.1.28]
  CPI83_26910: N-acetylmuramoyl-L-alanine amidase [K01448; EC 3.5.1.28]
  CPI83_00040: peptidylprolyl isomerase [K03767; EC 5.2.1.8]
  CPI83_09480: serine protease [K04771; EC 3.4.21.107]

This pathway is Cationic antimicrobial peptide (CAMP) resistance - Rhodococcus sp. H-CA8f.
KEGG pathway rhoh01503
Class: Human Diseases > Drug resistance: antimicrobial
